# De Novo Triacylglycerol Biosynthesis TG(a-21:0/i-20:0/i-21:0) (SMP0106951, PW107992)

Organism: Rattus norvegicus
Category: Metabolic

## Reactions and transport
1. NADH + Dihydroxyacetone phosphate + Hydrogen Ion => NAD + Glycerol 3-phosphate; catalyst: Glycerol-3-phosphate dehydrogenase [NAD(+)], cytoplasmic (Gpd1l)
2. Anteisoheneicosanoyl-CoA + Glycerol 3-phosphate => Coenzyme A + LPA(a-21:0/0:0); catalyst: Glycerol-3-phosphate acyltransferase 2, mitochondrial (Gpat2)
3. Transport: LPA(a-21:0/0:0) [Mitochondrial Outer Membrane] => LPA(a-21:0/0:0) [Endoplasmic Reticulum Membrane]
4. LPA(a-21:0/0:0) + Isoeicosanoyl-CoA => Coenzyme A + PA(a-21:0/i-20:0); catalyst: 1-acylglycerol-3-phosphate O-acyltransferase 1
5. Water + PA(a-21:0/i-20:0) => DG(a-21:0/i-20:0/0:0) + Phosphate; catalyst: Lipin 2
6. DG(a-21:0/i-20:0/0:0) + Isoheneicosanoyl-CoA => Coenzyme A + TG(a-21:0/i-20:0/i-21:0); catalyst: Diacylglycerol O-acyltransferase (Dgat1)

## Linked pathways
Glycolysis via Dihydroxyacetone phosphate

## Proteins
Glycerol-3-phosphate dehydrogenase [NAD(+)] (Gpd1l, D3ZAP9); Glycerol-3-phosphate acyltransferase 2, mitochondrial (Gpat2, D3ZI76); 1-acylglycerol-3-phosphate O-acyltransferase 1; Lipin 2; Diacylglycerol O-acyltransferase 1 (Dgat1, Q9ERM3)

## Metabolites
Anteisoheneicosanoyl-CoA; Coenzyme A; DG(a-21:0/i-20:0/0:0); Dihydroxyacetone phosphate; Glycerol 3-phosphate; Hydrogen Ion; Isoeicosanoyl-CoA; Isoheneicosanoyl-CoA; LPA(a-21:0/0:0); NAD; NADH; PA(a-21:0/i-20:0); Phosphate; TG(a-21:0/i-20:0/i-21:0); Water

## Summary
A triglyceride (TG, triacylglycerol, TAG, or triacylglyceride) is an ester derived from glycerol and three fatty acids. Triglycerides are the main constituents of body fat in humans and other animals, as well as vegetable fat. They are also present in the blood to enable the bidirectional transference of adipose fat and blood glucose from the liver, and are a major component of human skin oils (Wikipedia). De novo biosynthesis of triglycerides is also known as the phosphatidic acid pathway, and it is mainly associated with the liver and adipose tissue. All membrane-localized enzymes are coloured dark green in the image. First, dihydroxyacetone phosphate (or glycerone phosphate) from glycolysis is used by the cytosolic enzyme glycerol-3-phosphate dehydrogenase [NAD(+)] to synthesize sn-glycerol 3-phosphate. Second, the mitochondrial outer membrane enzyme glycerol-3-phosphate acyltransferase esterifies an acyl-group to the sn-1 position of sn-glycerol 3-phosphate to form 1-acyl-sn-glycerol 3-phosphate (lysophosphatidic acid or LPA). The next three steps are localized to the endoplasmic reticulum membrane. The enzyme 1-acyl-sn-glycerol-3-phosphate acyltransferase converts LPA into phosphatidic acid (1,2-diacyl-sn-glycerol 3-phosphate) by esterifying an acyl-group to the sn-2 position of the glycerol backbone. Next, magnesium-dependent phosphatidate phosphatase catalyzes the conversion of phosphatidic acid into diacylglycerol. Last, the enzyme diacylglycerol O-acyltransferase synthesizes triacylglycerol from diacylglycerol and a fatty acyl-CoA.